NAD metabolism in Eubacterium rectale ERR1204052
Subsystem of AGORA2 Eubacterium rectale ERR1204052, a genome-scale metabolic model of Eubacterium rectale ERR1204052, version 2.01. It holds 15 reactions and 12 genes.

1. L-aspartate oxidase (ASPO1), EC 1.4.3.16
   L-aspartate + Water + O2 -> Hydrogen peroxide + Ammonium + Oxaloacetate  (cytosol)
   Genes: ERR1204052.contigs.RAST.CDS.953

2. L-aspartate oxidase (ASPO5), EC 1.4.3.16
   L-aspartate + Fumarate -> proton + Iminoaspartate + Succinate  (cytosol)

3. quinolinate synthase (QULNS), EC 4.1.99.-
   Dihydroxyacetone phosphate + Iminoaspartate -> 2 Water + hydrogenphosphate + quinolinate(2-)  (cytosol)
   Genes: ERR1204052.contigs.RAST.CDS.952

4. Nicotinate-Nucleotide Diphosphorylase (Carboxylating) (NNDPR), EC 2.4.2.19
   2 proton + 5-Phospho-alpha-D-ribose 1-diphosphate + quinolinate(2-) -> Carbon dioxide + Nicotinate D-ribonucleotide + Diphosphate  (cytosol)
   Genes: ERR1204052.contigs.RAST.CDS.954

5. Nicotinate-Nucleotide Adenylyltransferase (NNATr), EC 2.7.7.1, 2.7.7.18
   ATP + proton + Nicotinate D-ribonucleotide -> Deamino-NAD+ + Diphosphate  (cytosol)
   Genes: ERR1204052.contigs.RAST.CDS.3387

6. NAD synthase (nh3) (NADS1), EC 6.3.1.5, 6.3.5.1
   ATP + Deamino-NAD+ + Ammonium -> AMP + proton + Nicotinamide adenine dinucleotide + Diphosphate  (cytosol)
   Genes: ERR1204052.contigs.RAST.CDS.236 or ERR1204052.contigs.RAST.CDS.2361

7. NAD Synthase (Glutamine-Hydrolysing) (NADS2), EC 6.3.5.1
   ATP + Deamino-NAD+ + L-glutamine + Water -> AMP + L-glutamate + proton + Nicotinamide adenine dinucleotide + Diphosphate  (cytosol)
   Genes: ERR1204052.contigs.RAST.CDS.236 or ERR1204052.contigs.RAST.CDS.2361

8. Nicotinate-nucleotide dimethylbenzimidazole phosphoribosyltransferase (NNDMBRT), EC 2.4.2.21
   5,6-Dimethylbenzimidazole + Nicotinate D-ribonucleotide -> N1-(5-Phospho-alpha-D-ribosyl)-5,6-dimethylbenzimidazole + proton + Nicotinate  (cytosol)
   Genes: ERR1204052.contigs.RAST.CDS.2991

9. NAPRTase (NAPRT), EC 2.4.2.11
   proton + Nicotinate + 5-Phospho-alpha-D-ribose 1-diphosphate -> Nicotinate D-ribonucleotide + Diphosphate  (cytosol)
   Genes: ERR1204052.contigs.RAST.CDS.237 or ERR1204052.contigs.RAST.CDS.1995

10. nucleotide phosphatase (NP1_r), EC 2.4.2.1
   proton + Nicotinate + alpha-D-Ribose 1-phosphate <-> Nicotinate D-ribonucleoside + hydrogenphosphate  (cytosol)
   Genes: ERR1204052.contigs.RAST.CDS.990

11. L-aspartate oxidase (ASPO6), EC 1.4.3.16
   L-aspartate + O2 -> Hydrogen peroxide + proton + Iminoaspartate  (cytosol)
   Genes: ERR1204052.contigs.RAST.CDS.953

12. NAD Kinase (NADK), EC 2.7.1.23
   ATP + Nicotinamide adenine dinucleotide -> ADP + proton + Nicotinamide adenine dinucleotide phosphate  (cytosol)
   Genes: ERR1204052.contigs.RAST.CDS.2432

13. NAD kinase (dTTP) (NADK2), EC 2.7.1.23
   dTTP + Nicotinamide adenine dinucleotide -> dTDP + proton + Nicotinamide adenine dinucleotide phosphate  (cytosol)
   Genes: ERR1204052.contigs.RAST.CDS.2432

14. Purine-Nucleoside Phosphorylase (PNP), EC 2.4.2.-, 2.4.2.1
   hydrogenphosphate + N-Ribosylnicotinamide <-> proton + Nicotinamide + alpha-D-Ribose 1-phosphate  (cytosol)
   Genes: ERR1204052.contigs.RAST.CDS.990

15. nicotinamidase (NNAM), EC 3.5.1.19
   Water + Nicotinamide -> Nicotinate + Ammonium  (cytosol)
   Genes: ERR1204052.contigs.RAST.CDS.238

Genes: ERR1204052.contigs.RAST.CDS.953, ERR1204052.contigs.RAST.CDS.2432, ERR1204052.contigs.RAST.CDS.236, ERR1204052.contigs.RAST.CDS.2361, ERR1204052.contigs.RAST.CDS.237, ERR1204052.contigs.RAST.CDS.1995, ERR1204052.contigs.RAST.CDS.238, ERR1204052.contigs.RAST.CDS.3387, ERR1204052.contigs.RAST.CDS.2991, ERR1204052.contigs.RAST.CDS.954, ERR1204052.contigs.RAST.CDS.990, ERR1204052.contigs.RAST.CDS.952